Cardiolipin Biosynthesis CL(10:0/11:0/i-14:0/17:0) (SMP0176288, PW177980)

Organism: Homo sapiens
Category: Metabolic

Reactions among these elements
1. Dihydroxyacetone phosphate + NADH => Glycerol 3-phosphate + NAD; catalyst: Glycerol-3-phosphate dehydrogenase [NAD(+)], cytoplasmic (GPD1)
2. Decanoyl-CoA + Glycerol 3-phosphate => Coenzyme A + LysoPA(10:0/0:0); catalyst: Glycerol-3-phosphate acyltransferase (GPAM), glycerol-3-phosphate acyltransferase

Proteins
Glycerol-3-phosphate dehydrogenase [NAD(+)], cytoplasmic (GPD1, P21695); 1-Acyl-sn-glycerol-3-phosphate acyltransferase epsilon (AGPAT5, Q9NUQ2); Phosphatidate cytidylyltransferase 2 (CDS2, O95674); CDP-diacylglycerol--glycerol-3-phosphate 3-phosphatidyltransferase, mitochondrial (PGS1, Q32NB8); Phosphatidylglycerophosphatase and protein-tyrosine phosphatase 1 (PTPMT1, Q8WUK0); Cardiolipin synthase (CRLS1, Q9UJA2); Glycerol-3-phosphate acyltransferase

Genes in the diagram
GPAM

Metabolites
Coenzyme A; Cytidine monophosphate; Cytidine triphosphate; Decanoyl-CoA; Dihydroxyacetone phosphate; Glycerol 3-phosphate; Hydrogen Ion; LysoPA(10:0/0:0); NAD; NADH; PG(16:0/16:0); Phosphate; Pyrophosphate; Undecanoyl-CoA; Water

Summary
Cardiolipin (CL) is an important component of the inner mitochondrial membrane where it constitutes about 20% of the total lipid composition. It is essential for the optimal function of numerous enzymes that are involved in mitochondrial energy metabolism (Wikipedia). Cardiolipin biosynthesis occurs mainly in the mitochondria, but there also exists an alternative synthesis route for CDP-diacylglycerol that takes place in the endoplasmic reticulum. This second route may supplement this pathway. All membrane-localized enzymes are coloured dark green in the image. First, dihydroxyacetone phosphate (or glycerone phosphate) from glycolysis is used by the cytosolic enzyme glycerol-3-phosphate dehydrogenase [NAD(+)] to synthesize sn-glycerol 3-phosphate. Second, the mitochondrial outer membrane enzyme glycerol-3-phosphate acyltransferase esterifies an acyl-group to the sn-1 position of sn-glycerol 3-phosphate to form 1-acyl-sn-glycerol 3-phosphate (lysophosphatidic acid or LPA). Third, the enzyme 1-acyl-sn-glycerol-3-phosphate acyltransferase converts LPA into phosphatidic acid (PA or 1,2-diacyl-sn-glycerol 3-phosphate) by esterifying an acyl-group to the sn-2 position of the glycerol backbone. PA is then transferred to the inner mitochondrial membrane to continue cardiolipin synthesis. Fourth, magnesium-dependent phosphatidate cytidylyltransferase catalyzes the conversion of PA into CDP-diacylglycerol. Fifth, CDP-diacylglycerol--glycerol-3-phosphate 3-phosphatidyltransferase synthesizes phosphatidylglycerophosphate (PGP). Sixth, phosphatidylglycerophosphatase and protein-tyrosine phosphatase dephosphorylates PGP to form phosphatidylglycerol (PG). Last, cardiolipin synthase catalyzes the synthesis of cardiolipin by transferring a phosphatidyl group from a second CDP-diacylglycerol to PG. It requires a divalent metal cation cofactor.

References
PMID 16678169, PMID 21173190, PMID 22409430, PMID 16460752, PMID 24549054, PMID 7772607, PMID 14702039, PMID 17974005